One subsystem of AGORA2 Salmonella enterica subsp enterica serovar Agona str 05 O 06, a genome-scale metabolic model of Salmonella enterica subsp enterica serovar Agona str 05 O 06, version 2.01: 206 reactions and 65 genes (part 1 of 2).

reaction | equation | compartment | EC | gene rule | PMID
2-Acyl-1-(1-alkenyl)-sn-glycero-3-phosphate hydrolase | 2-Acyl-1-(1-Alkenyl)-Sn-Glycero-3-Phosphate + H2O <=> 1-Alkenyl-2-acylglycerol + 2 H+ + phosphate | cytosol | - | WP_000830109.1 | -
CDPcholine:1-alkenyl-2-acylglycerol cholinephosphotransferase | 1-Alkenyl-2-acylglycerol + CDPcholine <=> Choline plasmalogen + CMP + H+ | cytosol | - | WP_000040012.1 | -
1-Alkyl-2-acylglycerol: choline phosphotransferase | 1-alkyl 2-acylglycerol + CDPcholine <=> 1-alkyl 2-acylglycerol 3-phosphocholine + CMP + H2O + H+ | cytosol | - | WP_000052221.1 | -
Acetyl-CoA:1-alkyl-sn-glycero-3-phosphate 2-O-acetyltransferase | 1-alkyl-sn-glycerol 3-phosphate(1-) + Acetyl-CoA + H+ <=> 2-Acetyl-1-alkyl-sn-glycero-3-phosphate + CoA | cytosol | - | SA05_RS23925 or WP_001263885.1 | -
14-methyl-hexa-decanoyl-ACP[acyl-carrier-protein] transferase | 14-methyl-hexa-decanoyl-ACP + CoA <=> acyl carrier protein + fa12coa,Anteiso-C17:0 CoA Anteisoheptadecanoyl-CoA | cytosol | 2.3.1.180 | SA05_RS27380 | -
2-methylbutanoyl-CoA[acyl-carrier-protein] transferase | 2-methylbutanoyl-CoA(4-) + acyl carrier protein <=> 2-methylbutanoyl-ACP,2-methylbutyryl-ACP + CoA | cytosol | 2.3.1.180 | SA05_RS27380 | -
12-methyl-tetra-decanoyl-ACP[acyl-carrier-protein] transferase | 12-methyl-tetra-decanoyl-ACP + CoA <=> acyl carrier protein + fa4coa,Anteiso-C15:0 CoA Anteisopentadecanoyl-CoA | cytosol | 2.3.1.180 | SA05_RS27380 | -
2-methylpropionyl-CoA[acyl-carrier-protein] transferase | acyl carrier protein + isobutyryl-CoA(4-) <=> 2-methylpropionyl-ACP,isobutyryl-ACP + CoA | cytosol | 2.3.1.180 | SA05_RS27380 | -
14-methyl-pentadecanoyl-ACP[acyl-carrier-protein] transferase | 14-methyl-pentadecanoyl-ACP + CoA <=> acyl carrier protein + fa6coa,Iso-C16:0 CoA Isohexadecanoyl-CoA | cytosol | 2.3.1.180 | SA05_RS27380 | -
15-methyl-hexa-decanoyl-ACP[acyl-carrier-protein] transferase | 15-methyl-hexa-decanoyl-ACP + CoA <=> acyl carrier protein + fa11coa, Iso-C17:0 CoA Isoheptadecanoyl-CoA | cytosol | 2.3.1.180 | SA05_RS27380 | -
13-methyl-tetra-decanoyl-ACP[acyl-carrier-protein] transferase | 13-methyl-tetra-decanoyl-ACP + CoA <=> acyl carrier protein + fa3coa,Iso-C15:0 CoA Isopentadecanoyl-CoA | cytosol | 2.3.1.180 | SA05_RS27380 | -
12-methyl-tridecanoyl-ACP[acyl-carrier-protein] transferase | 12-methyl-tridecanoyl-ACP + CoA <=> acyl carrier protein + fa1coa,Iso-C14:0 CoA Isotetradecanoyl-CoA | cytosol | 2.3.1.180 | SA05_RS27380 | -
3-methylbutanoyl-CoA[acyl-carrier-protein] transferase | acyl carrier protein + Isovaleryl-CoA <=> 3-methylbutanoyl-ACP,isovaleryl-ACP + CoA | cytosol | 2.3.1.180 | SA05_RS27380 | -
hexadecanoyl-ACP[acyl-carrier-protein] transferase | CoA + Palmitoyl-ACP (n-C16:0ACP) <=> acyl carrier protein + Palmitoyl-CoA (n-C16:0CoA) | cytosol | 2.3.1.180 | SA05_RS27380 | -
stearyl-ACP[acyl-carrier-protein] transferase | CoA + Octadecanoyl-ACP (n-C18:0ACP) <=> acyl carrier protein + Stearoyl-CoA (n-C18:0CoA) | cytosol | 2.3.1.180 | SA05_RS27380 | -
tetradecanoyl-ACP[acyl-carrier-protein] transferase | CoA + Myristoyl-ACP (n-C14:0ACP) <=> acyl carrier protein + Tetradecanoyl-CoA (n-C14:0CoA) | cytosol | 2.3.1.180 | SA05_RS27380 | -
myristoyl-1-acylglycerol-3-phosphate O-acyltransferase | 1-tetradecanoyl-sn-glycerol 3-phosphate + Tetradecanoyl-CoA (n-C14:0CoA) => CoA + 1,2-ditetradecanoyl-sn-glycerol 3-phosphate | cytosol | 2.3.1.51 | SA05_RS21600 or WP_000965730.1 | -
CDP-diacylglycerol synthetase (n-C14:0) | CTP + H+ + 1,2-ditetradecanoyl-sn-glycerol 3-phosphate => CDP-1,2-ditetradecanoylglycerol + Diphosphate | cytosol | 2.7.7.41 | WP_000922422.1 or SA05_RS26570 | -
CDP-Diacylglycerol pyrophostatase (n-C14:0) | CDP-1,2-ditetradecanoylglycerol + H2O => CMP + 2 H+ + 1,2-ditetradecanoyl-sn-glycerol 3-phosphate | cytosol | 3.6.1.26 | WP_000750756.1 or SA05_RS18190 | -
Phosphatidylglycerol synthase (n-C14:0) | CDP-1,2-ditetradecanoylglycerol + Glycerol 3-phosphate => CMP + H+ + Phosphatidylglycerophosphate (ditetradecanoyl, n-C14:0) | cytosol | 2.7.8.5 | WP_001160192.1 or SA05_RS12600 | -
phosphatidylglycerol phosphate phosphatase (n-C14:0) | H2O + Phosphatidylglycerophosphate (ditetradecanoyl, n-C14:0) => Phosphatidylglycerol (ditetradecanoyl, n-C14:0) + phosphate | cytosol | 3.1.3.27 | (SA05_RS22775 or WP_000154063.1) or (WP_000948651.1 or SA05_RS14880) | -
myristoyl-cardiolipin synthase | 2 Phosphatidylglycerol (ditetradecanoyl, n-C14:0) <=> cardiolipin (tetratetradecanoyl, n-C14:0) + Glycerol | cytosol | 2.7.8.- | SA05_RS25910 or SA05_RS14735 | -
palmitoyl-cardiolipin synthase | 2 Phosphatidylglycerol (dihexadecanoyl, n-C16:0) <=> cardiolipin (tetrahexadecanoyl, n-C16:0) + Glycerol | cytosol | 2.7.8.- | SA05_RS25910 or SA05_RS14735 | -
stearoyl-cardiolipin synthase | 2 Phosphatidylglycerol (dioctadecanoyl, n-C18:0) <=> cardiolipin (tetraoctadecanoyl, n-C18:0) + Glycerol | cytosol | 2.7.8.- | SA05_RS25910 or SA05_RS14735 | -
anteisopentadecanoyl-cardiolipin synthase | 2 Phosphatidylglycerol (12-methyl-tetradecanoyl, anteiso-C15) <=> cardiolipin (12-methyl-tetradecanoyl, anteiso-C15) + Glycerol | cytosol | 2.7.8.- | SA05_RS25910 or SA05_RS14735 | -
anteisoheptadecanoyl-cardiolipin synthase | 2 Phosphatidylglycerol (14-methyl-hexadecanoyl, anteiso-C17) <=> cardiolipin (14-methyl-hexadecanoyl, anteiso-C17) + Glycerol | cytosol | 2.7.8.- | SA05_RS25910 or SA05_RS14735 | -
isotetradecanoyl-cardiolipin synthase | 2 Phosphatidylglycerol (12-methyltridecanoyl, iso-C14) <=> cardiolipin (12-methyl-tridecanoyl, iso-C14) + Glycerol | cytosol | 2.7.8.- | SA05_RS14735 or SA05_RS25910 | -
isopentadecanoyl-cardiolipin synthase | 2 Phosphatidylglycerol (13-methyltetradecanoyl, iso-C15) <=> cardiolipin (13-methyl-tetradecanoyl, iso-C15) + Glycerol | cytosol | 2.7.8.- | SA05_RS25910 or SA05_RS14735 | -
isohexadecanoyl-cardiolipin synthase | 2 Phosphatidylglycerol (14-methylpentadecanoyl, iso-C16) <=> cardiolipin (14-methyl-pentadecanoyl, iso-C16) + Glycerol | cytosol | 2.7.8.- | SA05_RS25910 or SA05_RS14735 | -
isoheptadecanoyl-cardiolipin synthase | 2 Phosphatidylglycerol (15-methyl-hexadecanoyl, iso-C17) <=> cardiolipin (15-methyl-hexadecanoyl, iso-C17) + Glycerol | cytosol | 2.7.8.- | SA05_RS14735 or SA05_RS25910 | -
Glycerol dehydrogenase | Glycerol + NAD+ => glycerone + H+ + NADH | cytosol | 1.1.1.6 | (WP_000258843.1 or SA05_RS25755) or (WP_000258843.1 or SA05_RS25755) | -
Glycerol Kinase | ATP + Glycerol => ADP + Glycerol 3-phosphate + H+ | cytosol | 2.7.1.30 | SA05_RS18295 or WP_000136808.1 | -
glycerol-3-phosphate acyltransferase (C12:0) | Dodecanoyl-ACP (n-C12:0ACP) + Glycerol 3-phosphate => 1-acyl-sn-glycerol 3-phosphate(2-) + acyl carrier protein | cytosol | 2.3.1.15 | (WP_001272784.1 or SA05_RS18605) or (SA05_RS24530 and SA05_RS27390) | -
1-tetradecanoyl-sn-glycerol 3-phosphate O-acyltransferase (n-C12:0) | 1-acyl-sn-glycerol 3-phosphate(2-) + Dodecanoyl-ACP (n-C12:0ACP) => acyl carrier protein + 1,2-didodecanoyl-sn-glycerol 3-phosphate | cytosol | 2.3.1.51 | SA05_RS21600 or WP_000965730.1 | -
CDP-diacylglycerol synthetase (n-C12:0) | CTP + H+ + 1,2-didodecanoyl-sn-glycerol 3-phosphate => CDP-1,2-didodecanoylglycerol + Diphosphate | cytosol | 2.7.7.41 | SA05_RS26570 or WP_000922422.1 | -
CDP-Diacylglycerol pyrophostatase (n-C12:0) | CDP-1,2-didodecanoylglycerol + H2O => CMP + 2 H+ + 1,2-didodecanoyl-sn-glycerol 3-phosphate | cytosol | 3.6.1.26 | WP_000750756.1 or SA05_RS18190 | -
Phosphatidylglycerol synthase (n-C12:0) | CDP-1,2-didodecanoylglycerol + Glycerol 3-phosphate => CMP + H+ + Phosphatidylglycerophosphate (didodecanoyl, n-C12:0) | cytosol | 2.7.8.5 | SA05_RS12600 or WP_001160192.1 | -
phosphatidylglycerol phosphate phosphatase (n-C14:0) | H2O + Phosphatidylglycerophosphate (didodecanoyl, n-C12:0) => Phosphatidylglycerol (didodecanoyl, n-C12:0) + phosphate | cytosol | 3.1.3.27 | (SA05_RS22775 or WP_000154063.1) or (SA05_RS14880 or WP_000948651.1) | -
Phosphatidylserine syntase (n-C12:0) | CDP-1,2-didodecanoylglycerol + L-serine => CMP + H+ + phosphatidylserine (didodecanoyl, n-C12:0) | cytosol | 2.7.8.8 | SA05_RS27135 | -
Phosphatidylserine decarboxylase (n-C12:0) | H+ + phosphatidylserine (didodecanoyl, n-C12:0) => CO2 + phosphatidylethanolamine (didodecanoyl, n-C12:0) | cytosol | 4.1.1.65 | SA05_RS10210 | -
Lysophospholipase L1 (2-acylglycerophosphotidate, n-C12:0) | 1-acyl-sn-glycerol 3-phosphate(2-) + H2O => laurate + Glycerol 3-phosphate + H+ | cytosol | 3.1.1.5 | SA05_RS19200 or WP_000487685.1 | -
glycerol-3-phosphate acyltransferase (C14:0) | Glycerol 3-phosphate + Myristoyl-ACP (n-C14:0ACP) => 1-tetradecanoyl-sn-glycerol 3-phosphate + acyl carrier protein | cytosol | 2.3.1.15 | (SA05_RS18605 or WP_001272784.1) or (SA05_RS27390 and SA05_RS24530) | -
1-tetradecanoyl-sn-glycerol 3-phosphate O-acyltransferase (n-C14:0) | 1-tetradecanoyl-sn-glycerol 3-phosphate + Myristoyl-ACP (n-C14:0ACP) => acyl carrier protein + 1,2-ditetradecanoyl-sn-glycerol 3-phosphate | cytosol | 2.3.1.51 | SA05_RS21600 or WP_000965730.1 | -
Lysophospholipase L1 (2-acylglycerophosphotidate, n-C14:0) | 1-tetradecanoyl-sn-glycerol 3-phosphate + H2O => Glycerol 3-phosphate + H+ + tetradecanoate (n-C14:0) | cytosol | 3.1.1.5 | WP_000487685.1 or SA05_RS19200 | -
glycerol-3-phosphate acyltransferase (C14:1) | Glycerol 3-phosphate + cis-tetradec-7-enoyl-[acyl-carrier protein] (n-C14:1) => 1-tetradec-7-enoyl-sn-glycerol 3-phosphate + acyl carrier protein | cytosol | 2.3.1.15 | (WP_001272784.1 or SA05_RS18605) or (SA05_RS24530 and SA05_RS27390) | -
1-tetradec-7-enoyl-sn-glycerol 3-phosphate O-acyltransferase (n-C14:1) | 1-tetradec-7-enoyl-sn-glycerol 3-phosphate + cis-tetradec-7-enoyl-[acyl-carrier protein] (n-C14:1) => acyl carrier protein + 1,2-ditetradec-7-enoyl-sn-glycerol 3-phosphate | cytosol | 2.3.1.51 | SA05_RS21600 or WP_000965730.1 | -
CDP-diacylglycerol synthetase (n-C14:1) | CTP + H+ + 1,2-ditetradec-7-enoyl-sn-glycerol 3-phosphate => CDP-1,2-ditetradec-7-enoylglycerol + Diphosphate | cytosol | 2.7.7.41 | WP_000922422.1 or SA05_RS26570 | -
CDP-Diacylglycerol pyrophostatase (n-C14:1) | CDP-1,2-ditetradec-7-enoylglycerol + H2O => CMP + 2 H+ + 1,2-ditetradec-7-enoyl-sn-glycerol 3-phosphate | cytosol | 3.6.1.26 | WP_000750756.1 or SA05_RS18190 | -
Phosphatidylglycerol synthase (n-C14:1) | CDP-1,2-ditetradec-7-enoylglycerol + Glycerol 3-phosphate => CMP + H+ + Phosphatidylglycerophosphate (ditetradec-7-enoyl, n-C14:1) | cytosol | 2.7.8.5 | WP_001160192.1 or SA05_RS12600 | -
phosphatidylglycerol phosphate phosphatase (n-C14:1) | H2O + Phosphatidylglycerophosphate (ditetradec-7-enoyl, n-C14:1) => Phosphatidylglycerol (ditetradec-7-enoyl, n-C14:1) + phosphate | cytosol | 3.1.3.27 | (SA05_RS22775 or WP_000154063.1) or (WP_000948651.1 or SA05_RS14880) | -
Phosphatidylserine syntase (n-C14:1) | CDP-1,2-ditetradec-7-enoylglycerol + L-serine => CMP + H+ + phosphatidylserine (ditetradec-7-enoyl, n-C14:1) | cytosol | 2.7.8.8 | SA05_RS27135 | -
Phosphatidylserine decarboxylase (n-C14:1) | H+ + phosphatidylserine (ditetradec-7-enoyl, n-C14:1) => CO2 + phosphatidylethanolamine (ditetradec-7-enoyl, n-C14:1) | cytosol | 4.1.1.65 | SA05_RS10210 | -
Lysophospholipase L1 (2-acylglycerophosphotidate, n-C14:1) | 1-tetradec-7-enoyl-sn-glycerol 3-phosphate + H2O => Glycerol 3-phosphate + H+ + tetradecenoate (n-C14:1) | cytosol | 3.1.1.5 | WP_000487685.1 or SA05_RS19200 | -
glycerol-3-phosphate acyltransferase (C16:0) | Glycerol 3-phosphate + Palmitoyl-ACP (n-C16:0ACP) => 1-hexadecanoyl-sn-glycerol 3-phosphate + acyl carrier protein | cytosol | 2.3.1.15 | (WP_001272784.1 or SA05_RS18605) or (SA05_RS27390 and SA05_RS24530) | -
palmitoyl-1-acylglycerol-3-phosphate O-acyltransferase | 1-hexadecanoyl-sn-glycerol 3-phosphate + Palmitoyl-CoA (n-C16:0CoA) => CoA + 1,2-dihexadecanoyl-sn-glycerol 3-phosphate | cytosol | 2.3.1.51 | WP_000965730.1 or SA05_RS21600 | -
CDP-diacylglycerol synthetase (n-C16:0) | CTP + H+ + 1,2-dihexadecanoyl-sn-glycerol 3-phosphate => CDP-1,2-dihexadecanoylglycerol + Diphosphate | cytosol | 2.7.7.41 | SA05_RS26570 or WP_000922422.1 | -
CDP-Diacylglycerol pyrophostatase (n-C16:0) | CDP-1,2-dihexadecanoylglycerol + H2O => CMP + 2 H+ + 1,2-dihexadecanoyl-sn-glycerol 3-phosphate | cytosol | 3.6.1.26 | SA05_RS18190 or WP_000750756.1 | -
Phosphatidylglycerol synthase (n-C16:0) | CDP-1,2-dihexadecanoylglycerol + Glycerol 3-phosphate => CMP + H+ + Phosphatidylglycerophosphate (dihexadecanoyl, n-C16:0) | cytosol | 2.7.8.5 | WP_001160192.1 or SA05_RS12600 | -
phosphatidylglycerol phosphate phosphatase (n-C16:0) | H2O + Phosphatidylglycerophosphate (dihexadecanoyl, n-C16:0) => Phosphatidylglycerol (dihexadecanoyl, n-C16:0) + phosphate | cytosol | 3.1.3.27 | (SA05_RS22775 or WP_000154063.1) or (SA05_RS14880 or WP_000948651.1) | -
Phosphatidylserine syntase (n-C16:0) | CDP-1,2-dihexadecanoylglycerol + L-serine => CMP + H+ + phosphatidylserine (dihexadecanoyl, n-C16:0) | cytosol | 2.7.8.8 | SA05_RS27135 | -
Phosphatidylserine decarboxylase (n-C16:0) | H+ + phosphatidylserine (dihexadecanoyl, n-C16:0) => CO2 + phosphatidylethanolamine (dihexadecanoyl, n-C16:0) | cytosol | 4.1.1.65 | SA05_RS10210 | -
1-hexadecanoyl-sn-glycerol 3-phosphate O-acyltransferase (n-C16:0) | 1-hexadecanoyl-sn-glycerol 3-phosphate + Palmitoyl-ACP (n-C16:0ACP) => acyl carrier protein + 1,2-dihexadecanoyl-sn-glycerol 3-phosphate | cytosol | 2.3.1.51 | WP_000965730.1 or SA05_RS21600 | -
Lysophospholipase L1 (2-acylglycerophosphotidate, n-C16:0) | 1-hexadecanoyl-sn-glycerol 3-phosphate + H2O => Glycerol 3-phosphate + H+ + Hexadecanoate (n-C16:0) | cytosol | 3.1.1.5 | SA05_RS19200 or WP_000487685.1 | -
glycerol-3-phosphate acyltransferase (C16:1) | Glycerol 3-phosphate + cis-hexadec-9-enoyl-[acyl-carrier protein] (n-C16:1) => 1-hexadec-9-enoyl-sn-glycerol 3-phosphate + acyl carrier protein | cytosol | 2.3.1.15 | (SA05_RS18605 or WP_001272784.1) or (SA05_RS24530 and SA05_RS27390) | -
1-hexadec-7-enoyl-sn-glycerol 3-phosphate O-acyltransferase (n-C16:1) | 1-hexadec-9-enoyl-sn-glycerol 3-phosphate + cis-hexadec-9-enoyl-[acyl-carrier protein] (n-C16:1) => acyl carrier protein + 1,2-dihexadec-9-enoyl-sn-glycerol 3-phosphate | cytosol | 2.3.1.51 | WP_000965730.1 or SA05_RS21600 | -
CDP-diacylglycerol synthetase (n-C16:1) | CTP + H+ + 1,2-dihexadec-9-enoyl-sn-glycerol 3-phosphate => CDP-1,2-dihexadec-9-enoylglycerol + Diphosphate | cytosol | 2.7.7.41 | SA05_RS26570 or WP_000922422.1 | -
CDP-Diacylglycerol pyrophostatase (n-C16:1) | CDP-1,2-dihexadec-9-enoylglycerol + H2O => CMP + 2 H+ + 1,2-dihexadec-9-enoyl-sn-glycerol 3-phosphate | cytosol | 3.6.1.26 | SA05_RS18190 or WP_000750756.1 | -
Phosphatidylglycerol synthase (n-C16:1) | CDP-1,2-dihexadec-9-enoylglycerol + Glycerol 3-phosphate => CMP + H+ + Phosphatidylglycerophosphate (dihexadec-9-enoyl, n-C16:1) | cytosol | 2.7.8.5 | SA05_RS12600 or WP_001160192.1 | -
phosphatidylglycerol phosphate phosphatase (n-C16:1) | H2O + Phosphatidylglycerophosphate (dihexadec-9-enoyl, n-C16:1) => Phosphatidylglycerol (dihexadec-9-enoyl, n-C16:1) + phosphate | cytosol | 3.1.3.27 | (WP_000154063.1 or SA05_RS22775) or (WP_000948651.1 or SA05_RS14880) | -
Phosphatidylserine syntase (n-C16:1) | CDP-1,2-dihexadec-9-enoylglycerol + L-serine => CMP + H+ + phosphatidylserine (dihexadec-9-enoyl, n-C16:1) | cytosol | 2.7.8.8 | SA05_RS27135 | -
Phosphatidylserine decarboxylase (n-C16:1) | H+ + phosphatidylserine (dihexadec-9-enoyl, n-C16:1) => CO2 + phosphatidylethanolamine (dihexadec-9enoyl, n-C16:1) | cytosol | 4.1.1.65 | SA05_RS10210 | -
Lysophospholipase L1 (2-acylglycerophosphotidate, n-C16:1) | 1-hexadec-9-enoyl-sn-glycerol 3-phosphate + H2O => Glycerol 3-phosphate + H+ + Hexadecenoate (n-C16:1) | cytosol | 3.1.1.5 | WP_000487685.1 or SA05_RS19200 | -
glycerol-3-phosphate acyltransferase (C18:0) | Glycerol 3-phosphate + Octadecanoyl-ACP (n-C18:0ACP) => 1-octadecanoyl-sn-glycerol 3-phosphate + acyl carrier protein | cytosol | 2.3.1.15 | (SA05_RS18605 or WP_001272784.1) or (SA05_RS24530 and SA05_RS27390) | -
stearoyl-1-acylglycerol-3-phosphate O-acyltransferase | 1-octadecanoyl-sn-glycerol 3-phosphate + Stearoyl-CoA (n-C18:0CoA) => CoA + 1,2-dioctadecanoyl-sn-glycerol 3-phosphate | cytosol | 2.3.1.51 | WP_000965730.1 or SA05_RS21600 | -
CDP-diacylglycerol synthetase (n-C18:0) | CTP + H+ + 1,2-dioctadecanoyl-sn-glycerol 3-phosphate => CDP-1,2-dioctadecanoylglycerol + Diphosphate | cytosol | 2.7.7.41 | WP_000922422.1 or SA05_RS26570 | -
CDP-Diacylglycerol pyrophostatase (n-C18:0) | CDP-1,2-dioctadecanoylglycerol + H2O => CMP + 2 H+ + 1,2-dioctadecanoyl-sn-glycerol 3-phosphate | cytosol | 3.6.1.26 | SA05_RS18190 or WP_000750756.1 | -
Phosphatidylglycerol synthase (n-C18:0) | CDP-1,2-dioctadecanoylglycerol + Glycerol 3-phosphate => CMP + H+ + Phosphatidylglycerophosphate (dioctadecanoyl, n-C18:0) | cytosol | 2.7.8.5 | WP_001160192.1 or SA05_RS12600 | -
phosphatidylglycerol phosphate phosphatase (n-C18:0) | H2O + Phosphatidylglycerophosphate (dioctadecanoyl, n-C18:0) => Phosphatidylglycerol (dioctadecanoyl, n-C18:0) + phosphate | cytosol | 3.1.3.27 | (WP_000154063.1 or SA05_RS22775) or (SA05_RS14880 or WP_000948651.1) | -
Phosphatidylserine syntase (n-C18:0) | CDP-1,2-dioctadecanoylglycerol + L-serine => CMP + H+ + phosphatidylserine (dioctadecanoyl, n-C18:0) | cytosol | 2.7.8.8 | SA05_RS27135 | -
Phosphatidylserine decarboxylase (n-C18:0) | H+ + phosphatidylserine (dioctadecanoyl, n-C18:0) => CO2 + phosphatidylethanolamine (dioctadecanoyl, n-C18:0) | cytosol | 4.1.1.65 | SA05_RS10210 | -
1-octadecanoyl-sn-glycerol 3-phosphate O-acyltransferase (n-C18:0) | 1-octadecanoyl-sn-glycerol 3-phosphate + Octadecanoyl-ACP (n-C18:0ACP) => acyl carrier protein + 1,2-dioctadecanoyl-sn-glycerol 3-phosphate | cytosol | 2.3.1.51 | WP_000965730.1 or SA05_RS21600 | -
Lysophospholipase L1 (2-acylglycerophosphotidate, n-C18:0) | 1-octadecanoyl-sn-glycerol 3-phosphate + H2O => Glycerol 3-phosphate + H+ + octadecanoate (n-C18:0) | cytosol | 3.1.1.5 | WP_000487685.1 or SA05_RS19200 | -
glycerol-3-phosphate acyltransferase (C18:1) | Glycerol 3-phosphate + cis-octadec-11-enoyl-[acyl-carrier protein] (n-C18:1) => 1-octadec-11-enoyl-sn-glycerol 3-phosphate + acyl carrier protein | cytosol | 2.3.1.15 | (SA05_RS18605 or WP_001272784.1) or (SA05_RS24530 and SA05_RS27390) | -
1-octadec-7-enoyl-sn-glycerol 3-phosphate O-acyltransferase (n-C18:1) | 1-octadec-11-enoyl-sn-glycerol 3-phosphate + cis-octadec-11-enoyl-[acyl-carrier protein] (n-C18:1) => acyl carrier protein + 1,2-dioctadec-11-enoyl-sn-glycerol 3-phosphate | cytosol | 2.3.1.51 | WP_000965730.1 or SA05_RS21600 | -
CDP-diacylglycerol synthetase (n-C18:1) | CTP + H+ + 1,2-dioctadec-11-enoyl-sn-glycerol 3-phosphate => CDP-1,2-dioctadec-11-enoylglycerol + Diphosphate | cytosol | 2.7.7.41 | SA05_RS26570 or WP_000922422.1 | -
CDP-Diacylglycerol pyrophostatase (n-C18:1) | CDP-1,2-dioctadec-11-enoylglycerol + H2O => CMP + 2 H+ + 1,2-dioctadec-11-enoyl-sn-glycerol 3-phosphate | cytosol | 3.6.1.26 | WP_000750756.1 or SA05_RS18190 | -
Phosphatidylglycerol synthase (n-C18:1) | CDP-1,2-dioctadec-11-enoylglycerol + Glycerol 3-phosphate => CMP + H+ + Phosphatidylglycerophosphate (dioctadec-11-enoyl, n-C18:1) | cytosol | 2.7.8.5 | SA05_RS12600 or WP_001160192.1 | -
phosphatidylglycerol phosphate phosphatase (n-C18:1) | H2O + Phosphatidylglycerophosphate (dioctadec-11-enoyl, n-C18:1) => Phosphatidylglycerol (dioctadec-11-enoyl, n-C18:1) + phosphate | cytosol | 3.1.3.27 | (WP_000154063.1 or SA05_RS22775) or (WP_000948651.1 or SA05_RS14880) | -
Phosphatidylserine syntase (n-C18:1) | CDP-1,2-dioctadec-11-enoylglycerol + L-serine => CMP + H+ + phosphatidylserine (dioctadec-11-enoyl, n-C18:1) | cytosol | 2.7.8.8 | SA05_RS27135 | -
Phosphatidylserine decarboxylase (n-C18:1) | H+ + phosphatidylserine (dioctadec-11-enoyl, n-C18:1) => CO2 + phosphatidylethanolamine (dioctadec-11-enoyl, n-C18:1) | cytosol | 4.1.1.65 | SA05_RS10210 | -
Lysophospholipase L1 (2-acylglycerophosphotidate, n-C18:1) | 1-octadec-11-enoyl-sn-glycerol 3-phosphate + H2O => Glycerol 3-phosphate + H+ + octadecenoate (n-C18:1) | cytosol | 3.1.1.5 | SA05_RS19200 or WP_000487685.1 | -
anteisopentadecanoyl-glycerol-3-phosphate O-acyltransferase | fa4coa,Anteiso-C15:0 CoA Anteisopentadecanoyl-CoA + Glycerol 3-phosphate + H+ => 1-anteisopentadecanoyl-sn-glycerol 3-phosphate (12-methyl-tetradecanoyl, anteiso-C15) + CoA | cytosol | 2.3.1.15 | (SA05_RS18605 or WP_001272784.1) or (SA05_RS24530 and SA05_RS27390) | -
anteisopentadecanoyl-1-acylglycerol-3-phosphate O-acyltransferase | 1-anteisopentadecanoyl-sn-glycerol 3-phosphate (12-methyl-tetradecanoyl, anteiso-C15) + fa4coa,Anteiso-C15:0 CoA Anteisopentadecanoyl-CoA => CoA + H+ + 1,2-dianteisopentadecanoyl-sn-glycerol 3-phosphate (12-methyl-tetradecanoyl, anteiso-C15) | cytosol | 2.3.1.51 | SA05_RS21600 or WP_000965730.1 | -
anteisopentadecanoyl-phosphatidate cytidylyltransferase | CTP + H+ + 1,2-dianteisopentadecanoyl-sn-glycerol 3-phosphate (12-methyl-tetradecanoyl, anteiso-C15) => CDP-1,2-dianteisopentadecanoylglycerol (12-methyl-tetradecanoyl, anteiso-C15) + Diphosphate | cytosol | 2.7.7.41 | SA05_RS26570 or WP_000922422.1 | -
anteisopentadecanoyl-CDPdiacylglycerolsn-glycerol-3-phosphate 3-phosphatidyltransferase | CDP-1,2-dianteisopentadecanoylglycerol (12-methyl-tetradecanoyl, anteiso-C15) + Glycerol 3-phosphate => CMP + H+ + Phosphatidylglycerophosphate (12-methyl-tetradecanoyl, anteiso-C15) | cytosol | 2.7.8.5 | WP_001160192.1 or SA05_RS12600 | -
anteisopentadecanoyl-Phosphatidylglycerophosphate phosphohydrolase | H2O + Phosphatidylglycerophosphate (12-methyl-tetradecanoyl, anteiso-C15) => Phosphatidylglycerol (12-methyl-tetradecanoyl, anteiso-C15) + phosphate | cytosol | 3.1.3.27 | (SA05_RS22775 or WP_000154063.1) or (SA05_RS14880 or WP_000948651.1) | -
anteisopentadecanoyl-CDPdiacylglycerol-serine O-phosphatidyltransferase | CDP-1,2-dianteisopentadecanoylglycerol (12-methyl-tetradecanoyl, anteiso-C15) + L-serine => CMP + H+ + Phosphatidylserine (12-methyl-tetradecanoyl, anteiso-C15) | cytosol | 2.7.8.8 | SA05_RS27135 | -
anteisopentadecanoyl-phosphatidylserine decarboxylase | H+ + Phosphatidylserine (12-methyl-tetradecanoyl, anteiso-C15) => CO2 + Phosphatidylethanolamine (12-methyl-tetradecanoyl, anteiso-C15) | cytosol | 4.1.1.65 | SA05_RS10210 | -
anteisoheptadecanoyl-glycerol-3-phosphate O-acyltransferase | fa12coa,Anteiso-C17:0 CoA Anteisoheptadecanoyl-CoA + Glycerol 3-phosphate => 1-anteisoheptadecanoyl-sn-glycerol 3-phosphate (14-methyl-hexadecanoyl, anteiso-C17) + CoA | cytosol | 2.3.1.15 | (SA05_RS18605 or WP_001272784.1) or (SA05_RS24530 and SA05_RS27390) | -
anteisoheptadecanoyl-1-acylglycerol-3-phosphate O-acyltransferase | 1-anteisoheptadecanoyl-sn-glycerol 3-phosphate (14-methyl-hexadecanoyl, anteiso-C17) + fa12coa,Anteiso-C17:0 CoA Anteisoheptadecanoyl-CoA => CoA + 1,2-dianteisoheptadecanoyl-sn-glycerol 3-phosphate (14-methyl-hexadecanoyl, anteiso-C17) | cytosol | 2.3.1.51 | WP_000965730.1 or SA05_RS21600 | -
anteisoheptadecanoyl-phosphatidate cytidylyltransferase | CTP + H+ + 1,2-dianteisoheptadecanoyl-sn-glycerol 3-phosphate (14-methyl-hexadecanoyl, anteiso-C17) => CDP-1,2-dianteisoheptadecanoylglycerol (14-methyl-hexadecanoyl, anteiso-C17) + Diphosphate | cytosol | 2.7.7.41 | WP_000922422.1 or SA05_RS26570 | -
anteisoheptadecanoyl-CDPdiacylglycerolsn-glycerol-3-phosphate 3-phosphatidyltransferase | CDP-1,2-dianteisoheptadecanoylglycerol (14-methyl-hexadecanoyl, anteiso-C17) + Glycerol 3-phosphate => CMP + H+ + Phosphatidylglycerophosphate (14-methyl-hexadecanoyl, anteiso-C17) | cytosol | 2.7.8.5 | WP_001160192.1 or SA05_RS12600 | -
anteisoheptadecanoyl-Phosphatidylglycerophosphate phosphohydrolase | H2O + Phosphatidylglycerophosphate (14-methyl-hexadecanoyl, anteiso-C17) => Phosphatidylglycerol (14-methyl-hexadecanoyl, anteiso-C17) + phosphate | cytosol | 3.1.3.27 | (SA05_RS22775 or WP_000154063.1) or (SA05_RS14880 or WP_000948651.1) | -
anteisoheptadecanoyl-CDPdiacylglycerol-serine O-phosphatidyltransferase | CDP-1,2-dianteisoheptadecanoylglycerol (14-methyl-hexadecanoyl, anteiso-C17) + L-serine => CMP + H+ + Phosphatidylserine (14-methyl-hexadecanoyl, anteiso-C17) | cytosol | 2.7.8.8 | SA05_RS27135 | -
anteisoheptadecanoyl-phosphatidylserine decarboxylase | H+ + Phosphatidylserine (14-methyl-hexadecanoyl, anteiso-C17) => CO2 + Phosphatidylethanolamine (14-methyl-hexadecanoyl, anteiso-C17) | cytosol | 4.1.1.65 | SA05_RS10210 | -

Subsystem: Glycerophospholipid metabolism